One subsystem of AGORA2 Helicobacter pylori HP250BSi, a genome-scale metabolic model of Helicobacter pylori HP250BSi, version 2.01: 3 reactions and 4 genes.
Reactions are grouped by the subsystem they have in other AGORA2 strains.

reaction | equation | compartment | EC | gene rule | PMID
Inositol-1, 4, 5-Trisphosphate 3-Kinase | ATP + 1D-myo-inositol 1,4,5-trisphosphate(6-) → ADP + proton + 1D-myo-inositol 1,3,4,5-tetrakisphosphate(8-) | cytoplasm | - | WP_001949946.1 or HMPREF1447_RS05210 | -
myo-Inositol-hexakisphosphate 6-phosphohydrolase | Water + myo-inositol hexakisphosphate(12-) ⇌ myo-inositol 1,3,4,5,6-pentakisphosphate(10-) + hydrogenphosphate | cytoplasm | - | HMPREF1447_RS02935 | -
ATP:1-phosphatidyl-1D-myo-inositol-4-phosphate 5-phosphotransferase | ATP + 1-phosphatidyl-1D-myo-inositol 4-phosphate(3-) ⇌ ADP + proton + phosphatidylinositol 4,5-bisphosphate | cytoplasm | - | WP_001164295.1 | -

Subsystem: Inositol phosphate metabolism